A KEGG organism pathway
Organism: Sinorhizobium meliloti 2011 (Prokaryotes > Bacteria > Alphaproteobacteria > Sinorhizobium)
Projected from a reference pathway through KEGG orthologs, so not all of it need apply to this organism.

Reaction sequence 1
1. Acetyl-CoA <=> Acetyl phosphate. Acetyl-CoA + Orthophosphate <=> CoA + Acetyl phosphate (R00230, EC 2.3.1.8). Catalysed by phosphate acetyltransferase: pta (SM2011_b21532).
2. Acetyl phosphate <=> Acetate. ATP + Acetate <=> ADP + Acetyl phosphate (R00315, EC 2.7.2.1). Catalysed by acetate kinase: ackA2 (SM2011_b21184).

Further reactions
- Sulfoacetaldehyde => Acetyl phosphate + Sulfite. Sulfoacetaldehyde + Orthophosphate <=> Acetyl phosphate + Sulfite (R05651, EC 2.3.3.15). Catalysed by sulfoacetaldehyde acetyltransferase: xsc (SM2011_b21530).
- L-Glutamate => 2-Oxoglutarate. L-Glutamate + NAD+ + H2O <=> 2-Oxoglutarate + Ammonia + NADH + H+ (R00243, EC 1.4.1.2). Catalysed by glutamate dehydrogenase: SM2011_c04085.
- Taurine => Sulfoacetaldehyde. Taurine + H2O + 2 Ferricytochrome c <=> Sulfoacetaldehyde + Ammonia + 2 Ferrocytochrome c + 2 H+ (R01685, EC 1.4.2.-). Catalysed by taurine dehydrogenase small subunit: tauX (SM2011_b21670); taurine dehydrogenase large subunit: tauY (SM2011_b21529).
- Taurine => 5-L-Glutamyl-taurine. (5-L-Glutamyl)-peptide + Taurine <=> Peptide + 5-L-Glutamyl-taurine (R01687, EC 2.3.2.2). Catalysed by gamma-glutamyltranspeptidase / glutathione hydrolase: ggt (SM2011_b20585).
- L-Alanine <=> Pyruvate. L-Alanine + NAD+ + H2O <=> Pyruvate + Ammonia + NADH + H+ (R00396, EC 1.4.1.1). Catalysed by alanine dehydrogenase: ald (SM2011_c01169).

This pathway is Taurine and hypotaurine metabolism - Sinorhizobium meliloti 2011.
KEGG pathway smel00430
Class: Metabolism > Metabolism of other amino acids

Modules complete in this genome
- Phosphate acetyltransferase-acetate kinase pathway, acetyl-CoA => acetate (M00579)
